2702.471 (emmamglass/bacterialvaginosis_interactions): Pyruvate metabolism
Organism: Gardnerella vaginalis
5 reactions and 4 genes.
The model file names no subsystems; reactions are grouped by the subsystem or pathway that their identifiers have in BiGG, VMH, KEGG or MetaCyc, so a group may be only a fragment of its pathway.
Gene identifiers with a prefix, such as hde:HDEF_2129, appear to be sequence matches in KEGG and can belong to other species.

reaction | equation | compartment | EC | gene rule | PMID
Glyoxalase Ii | (R)-S-Lactoylglutathione + H2O <=> GSH + D-Lactate + H+ | cytosol | 3.1.2.6 | hde:HDEF_2129 | -
(R)-Lactate:NAD+ oxidoreductase | NAD + D-Lactate <=> NADH + Pyruvate + H+ | cytosol | 1.1.1.28 | - | -
NTP:pyruvate O2-phosphotransferase | NTP + Pyruvate <=> NDP + Phosphoenolpyruvate + H+ | cytosol | 2.7.1.40 | gva:HMPREF0424_0607 | -
Phosphoenolpyruvate Carboxylase | H2O + CO2 + Phosphoenolpyruvate <=> Oxaloacetate + Phosphate + H+ | cytosol | 4.1.1.31 | gva:HMPREF0424_0018 | -
Pyruvate Formate Lyase | CoA + Pyruvate <=> Acetyl-CoA + Formate | cytosol | 2.3.1.54 | gva:HMPREF0424_0886 | -

Genes: gva:HMPREF0424_0607, hde:HDEF_2129, gva:HMPREF0424_0018, gva:HMPREF0424_0886